Parageobacillus_toebii_MAG_01_testmultiplegenomes (TheMEMOLab/SalmonMicrobialGenomeAtlas_SMGA): Biotin metabolism
Organism: Parageobacillus toebii
3 reactions and 5 genes.
The model file names no subsystems; reactions are grouped by the subsystem or pathway that their identifiers have in BiGG, VMH, KEGG or MetaCyc, so a group may be only a fragment of its pathway.

reaction | equation | compartment | EC | gene rule | PMID
R_rxn02297: 6 Carboxyhexanoyl CoA L alanine C carboxyhexanoyltransferase decarboxylating | H+ + L-Alanine + Pimeloyl-CoA → CO2 + CoA + 8-Amino-7-oxononanoate | cytosol | 2.3.1.47 | Parageobacillus_toebii_MAG_01__testmultiplegenomes.RAST.CDS.1727 | -
R_rxn02312: S Adenosyl L methionine 8 amino 7 oxononanoate aminotransferase | S-Adenosyl-L-methionine + 8-Amino-7-oxononanoate ⇌ S-Adenosyl-4-methylthio-2-oxobutanoate + 7,8-Diaminononanoate | cytosol | 2.6.1.62 | Parageobacillus_toebii_MAG_01__testmultiplegenomes.RAST.CDS.2308 or Parageobacillus_toebii_MAG_01__testmultiplegenomes.RAST.CDS.633 | -
R_rxn02277: 7 8 Diaminononanoate carbon dioxide cyclo ligase | ATP + CO2 + 7,8-Diaminononanoate → 3 H+ + ADP + Phosphate + Dethiobiotin | cytosol | 6.3.3.3 | Parageobacillus_toebii_MAG_01__testmultiplegenomes.RAST.CDS.1390 or Parageobacillus_toebii_MAG_01__testmultiplegenomes.RAST.CDS.634 | -

Genes: Parageobacillus_toebii_MAG_01__testmultiplegenomes.RAST.CDS.1390, Parageobacillus_toebii_MAG_01__testmultiplegenomes.RAST.CDS.634, Parageobacillus_toebii_MAG_01__testmultiplegenomes.RAST.CDS.1727, Parageobacillus_toebii_MAG_01__testmultiplegenomes.RAST.CDS.2308, Parageobacillus_toebii_MAG_01__testmultiplegenomes.RAST.CDS.633